# Cardiolipin Biosynthesis CL(22:6(4Z,7Z,10Z,13Z,16Z,19Z)/22:6(4Z,7Z,10Z,13Z,16Z,19Z)/20:2(11Z,14Z)/18:2(9Z,12Z)) (SMP0287991)

Organism: Homo sapiens
Category: Metabolite Pathway / Metabolic

## Description
Cardiolipin (CL) is an important component of the inner mitochondrial membrane where it constitutes about 20% of the total lipid composition. It is essential for the optimal function of numerous enzymes that are involved in mitochondrial energy metabolism (Wikipedia). Cardiolipin biosynthesis occurs mainly in the mitochondria, but there also exists an alternative synthesis route for CDP-diacylglycerol that takes place in the endoplasmic reticulum. This second route may supplement this pathway. All membrane-localized enzymes are coloured dark green in the image. First, dihydroxyacetone phosphate (or glycerone phosphate) from glycolysis is used by the cytosolic enzyme glycerol-3-phosphate dehydrogenase [NAD(+)] to synthesize sn-glycerol 3-phosphate. Second, the mitochondrial outer membrane enzyme glycerol-3-phosphate acyltransferase esterifies an acyl-group to the sn-1 position of sn-glycerol 3-phosphate to form 1-acyl-sn-glycerol 3-phosphate (lysophosphatidic acid or LPA). Third, the enzyme 1-acyl-sn-glycerol-3-phosphate acyltransferase converts LPA into phosphatidic acid (PA or 1,2-diacyl-sn-glycerol 3-phosphate) by esterifying an acyl-group to the sn-2 position of the glycerol backbone. PA is then transferred to the inner mitochondrial membrane to continue cardiolipin synthesis. Fourth, magnesium-dependent phosphatidate cytidylyltransferase catalyzes the conversion of PA into CDP-diacylglycerol. Fifth, CDP-diacylglycerol--glycerol-3-phosphate 3-phosphatidyltransferase synthesizes phosphatidylglycerophosphate (PGP). Sixth, phosphatidylglycerophosphatase and protein-tyrosine phosphatase dephosphorylates PGP to form phosphatidylglycerol (PG). Last, cardiolipin synthase catalyzes the synthesis of cardiolipin by transferring a phosphatidyl group from a second CDP-diacylglycerol to PG. It requires a divalent metal cation cofactor.

## Reactions among these elements
1. Dihydroxyacetone phosphate + NADH => Glycerol 3-phosphate + NAD; catalysed by Glycerol-3-phosphate dehydrogenase [NAD(+)], cytoplasmic (GPD1)
2. Docosahexaenoyl-CoA + Glycerol 3-phosphate => Coenzyme A + LysoPA(22:6(4Z,7Z,10Z,13Z,16Z,19Z)/0:0); catalysed by Glycerol-3-phosphate acyltransferase (GPAM)
3. LysoPA(22:6(4Z,7Z,10Z,13Z,16Z,19Z)/0:0) + Docosahexaenoyl-CoA => PA(22:6(4Z,7Z,10Z,13Z,16Z,19Z)/22:6(4Z,7Z,10Z,13Z,16Z,19Z)) + Coenzyme A; catalysed by 1-Acyl-sn-glycerol-3-phosphate acyltransferase epsilon (AGPAT5)
4. Cytidine triphosphate + PA(22:6(4Z,7Z,10Z,13Z,16Z,19Z)/22:6(4Z,7Z,10Z,13Z,16Z,19Z)) => Pyrophosphate + CDP-DG(22:6(4Z,7Z,10Z,13Z,16Z,19Z)/22:6(4Z,7Z,10Z,13Z,16Z,19Z)); catalysed by Phosphatidate cytidylyltransferase 2 (CDS2)
5. CDP-DG(22:6(4Z,7Z,10Z,13Z,16Z,19Z)/22:6(4Z,7Z,10Z,13Z,16Z,19Z)) + Glycerol 3-phosphate => PGP(22:6(4Z,7Z,10Z,13Z,16Z,19Z)/22:6(4Z,7Z,10Z,13Z,16Z,19Z)) + Cytidine monophosphate; catalysed by CDP-diacylglycerol--glycerol-3-phosphate 3-phosphatidyltransferase, mitochondrial (PGS1)

## Proteins
Glycerol-3-phosphate dehydrogenase [NAD(+)], cytoplasmic (GPD1, P21695); 1-Acyl-sn-glycerol-3-phosphate acyltransferase epsilon (AGPAT5, Q9NUQ2); Phosphatidate cytidylyltransferase 2 (CDS2, O95674); CDP-diacylglycerol--glycerol-3-phosphate 3-phosphatidyltransferase, mitochondrial (PGS1, Q32NB8); Phosphatidylglycerophosphatase and protein-tyrosine phosphatase 1 (PTPMT1, Q8WUK0); Cardiolipin synthase (CRLS1, Q9UJA2); Glycerol-3-phosphate acyltransferase

## Genes in the diagram
GPAM

## Metabolites
CDP-DG(20:2(11Z,14Z)/18:2(9Z,12Z)); CDP-DG(22:6(4Z,7Z,10Z,13Z,16Z,19Z)/22:6(4Z,7Z,10Z,13Z,16Z,19Z)); Coenzyme A; Cytidine monophosphate; Cytidine triphosphate; Dihydroxyacetone phosphate; Docosahexaenoyl-CoA; Glycerol 3-phosphate; Hydrogen Ion; LysoPA(22:6(4Z,7Z,10Z,13Z,16Z,19Z)/0:0); NAD; NADH; PA(22:6(4Z,7Z,10Z,13Z,16Z,19Z)/22:6(4Z,7Z,10Z,13Z,16Z,19Z)); PG(16:0/16:0); PGP(22:6(4Z,7Z,10Z,13Z,16Z,19Z)/22:6(4Z,7Z,10Z,13Z,16Z,19Z)); Phosphate; Pyrophosphate; Water

## References
PMID 16678169, PMID 21173190, PMID 22409430, PMID 18238778, PMID 24549054, PMID 7772607, PMID 14702039, PMID 17974005